Glycolysis/gluconeogenesis in Latilactobacillus curvatus
Subsystem of Latilactobacillus_curvatus_ELA204033_testmultiplegenomes (TheMEMOLab/SalmonMicrobialGenomeAtlas_SMGA), a genome-scale metabolic model of Latilactobacillus curvatus. It holds 31 reactions and 31 genes.

1. 6-phospho-beta-glucosidase (6PHBG), EC 3.2.1.86
   H2O + Salicin 6-phosphate -> 2-(Hydroxymethyl)phenol + D-Glucose 6-phosphate  (cytosol)
   Genes: Latilactobacillus_curvatus_ELA204033__testmultiplegenomes.RAST.CDS.1772 or Latilactobacillus_curvatus_ELA204033__testmultiplegenomes.RAST.CDS.1686 or Latilactobacillus_curvatus_ELA204033__testmultiplegenomes.RAST.CDS.1688 or Latilactobacillus_curvatus_ELA204033__testmultiplegenomes.RAST.CDS.753 or Latilactobacillus_curvatus_ELA204033__testmultiplegenomes.RAST.CDS.1236 or Latilactobacillus_curvatus_ELA204033__testmultiplegenomes.RAST.CDS.1694 or Latilactobacillus_curvatus_ELA204033__testmultiplegenomes.RAST.CDS.1693 or Latilactobacillus_curvatus_ELA204033__testmultiplegenomes.RAST.CDS.1687

2. Glucose-6-Phosphate Isomerase (PGI), EC 5.3.1.9
   D-Glucose 6-phosphate <-> D-Fructose 6-phosphate  (cytosol)
   Genes: Latilactobacillus_curvatus_ELA204033__testmultiplegenomes.RAST.CDS.1355

3. beta-D-Glucose 6-phosphate ketol-isomerase (G6PI3), EC 5.3.1.9
   beta-D-glucose 6-phosphate <-> D-Fructose 6-phosphate  (cytosol)
   Genes: Latilactobacillus_curvatus_ELA204033__testmultiplegenomes.RAST.CDS.1355

4. Phosphofructokinase (PFK), EC 2.7.1.11
   ATP + D-Fructose 6-phosphate -> ADP + D-Fructose 1,6-bisphosphate + H+  (cytosol)
   Genes: Latilactobacillus_curvatus_ELA204033__testmultiplegenomes.RAST.CDS.296

5. Fructose-Bisphosphate Aldolase (FBA), EC 4.1.2.13
   D-Fructose 1,6-bisphosphate <-> Dihydroxyacetone phosphate + Glyceraldehyde 3-phosphate  (cytosol)
   Genes: Latilactobacillus_curvatus_ELA204033__testmultiplegenomes.RAST.CDS.1588

6. Triose-Phosphate Isomerase (TPI), EC 5.3.1.1
   Dihydroxyacetone phosphate <-> Glyceraldehyde 3-phosphate  (cytosol)
   Genes: Latilactobacillus_curvatus_ELA204033__testmultiplegenomes.RAST.CDS.678

7. Glyceraldehyde-3-Phosphate Dehydrogenase (GAPD), EC 1.2.1.12, 1.2.1.59
   Glyceraldehyde 3-phosphate + NAD+ + phosphate <-> 3-Phospho-D-glyceroyl phosphate + H+ + NADH  (cytosol)
   Genes: Latilactobacillus_curvatus_ELA204033__testmultiplegenomes.RAST.CDS.676

8. Acylphosphatase (ACYP), EC 3.6.1.7
   3-Phospho-D-glyceroyl phosphate + H2O -> 3-Phospho-D-glycerate + H+ + phosphate  (cytosol)
   Genes: Latilactobacillus_curvatus_ELA204033__testmultiplegenomes.RAST.CDS.157

9. Phosphoglycerate Kinase (PGK), EC 2.7.2.3
   3-Phospho-D-glycerate + ATP <-> 3-Phospho-D-glyceroyl phosphate + ADP  (cytosol)
   Genes: Latilactobacillus_curvatus_ELA204033__testmultiplegenomes.RAST.CDS.677

10. Phosphoglycerate Mutase (PGM), EC 5.4.2.1, 5.4.2.11, 5.4.2.12
   D-Glycerate 2-phosphate <-> 3-Phospho-D-glycerate  (cytosol)
   Genes: Latilactobacillus_curvatus_ELA204033__testmultiplegenomes.RAST.CDS.1806 or Latilactobacillus_curvatus_ELA204033__testmultiplegenomes.RAST.CDS.1132

11. Fructose-Bisphosphatase (FBP), EC 3.1.3.11
   D-Fructose 1,6-bisphosphate + H2O -> D-Fructose 6-phosphate + phosphate  (cytosol)
   Genes: Latilactobacillus_curvatus_ELA204033__testmultiplegenomes.RAST.CDS.801

12. Salicin 6 phosphate glucohydrolase (6PHBG2)
   H2O + Salicin 6-phosphate -> 2-(Hydroxymethyl)phenol + beta-D-glucose 6-phosphate  (cytosol)
   Genes: Latilactobacillus_curvatus_ELA204033__testmultiplegenomes.RAST.CDS.1772 or Latilactobacillus_curvatus_ELA204033__testmultiplegenomes.RAST.CDS.1686 or Latilactobacillus_curvatus_ELA204033__testmultiplegenomes.RAST.CDS.1688 or Latilactobacillus_curvatus_ELA204033__testmultiplegenomes.RAST.CDS.1236 or Latilactobacillus_curvatus_ELA204033__testmultiplegenomes.RAST.CDS.753 or Latilactobacillus_curvatus_ELA204033__testmultiplegenomes.RAST.CDS.1687 or Latilactobacillus_curvatus_ELA204033__testmultiplegenomes.RAST.CDS.1694 or Latilactobacillus_curvatus_ELA204033__testmultiplegenomes.RAST.CDS.1693

13. phosphoglucomutase (PGMT2)
   beta D-Glucose 1-phosphate <-> beta-D-glucose 6-phosphate  (cytosol)
   Genes: Latilactobacillus_curvatus_ELA204033__testmultiplegenomes.RAST.CDS.1627 or Latilactobacillus_curvatus_ELA204033__testmultiplegenomes.RAST.CDS.1812

14. Arbutin 6-phosphate glucohydrolase (AB6PGH), EC 3.2.1.86
   Arbutin 6-phosphate + H2O -> D-Glucose 6-phosphate + Hydroquinone  (cytosol)
   Genes: Latilactobacillus_curvatus_ELA204033__testmultiplegenomes.RAST.CDS.1687 or Latilactobacillus_curvatus_ELA204033__testmultiplegenomes.RAST.CDS.1693 or Latilactobacillus_curvatus_ELA204033__testmultiplegenomes.RAST.CDS.1694 or Latilactobacillus_curvatus_ELA204033__testmultiplegenomes.RAST.CDS.1236 or Latilactobacillus_curvatus_ELA204033__testmultiplegenomes.RAST.CDS.753 or Latilactobacillus_curvatus_ELA204033__testmultiplegenomes.RAST.CDS.1688 or Latilactobacillus_curvatus_ELA204033__testmultiplegenomes.RAST.CDS.1772 or Latilactobacillus_curvatus_ELA204033__testmultiplegenomes.RAST.CDS.1686

15. Arbutin 6-phosphate glucohydrolase (AB6PGH2)
   Arbutin 6-phosphate + H2O -> beta-D-glucose 6-phosphate + Hydroquinone  (cytosol)
   Genes: Latilactobacillus_curvatus_ELA204033__testmultiplegenomes.RAST.CDS.1693 or Latilactobacillus_curvatus_ELA204033__testmultiplegenomes.RAST.CDS.1694 or Latilactobacillus_curvatus_ELA204033__testmultiplegenomes.RAST.CDS.1687 or Latilactobacillus_curvatus_ELA204033__testmultiplegenomes.RAST.CDS.753 or Latilactobacillus_curvatus_ELA204033__testmultiplegenomes.RAST.CDS.1236 or Latilactobacillus_curvatus_ELA204033__testmultiplegenomes.RAST.CDS.1688 or Latilactobacillus_curvatus_ELA204033__testmultiplegenomes.RAST.CDS.1772 or Latilactobacillus_curvatus_ELA204033__testmultiplegenomes.RAST.CDS.1686

16. alcohol dehydrogenase (ethanol) (ALCD2x), EC 1.1.1.1, 1.1.1.71
   Ethanol + NAD+ <-> Acetaldehyde + H+ + NADH  (cytosol)
   Genes: Latilactobacillus_curvatus_ELA204033__testmultiplegenomes.RAST.CDS.333 or Latilactobacillus_curvatus_ELA204033__testmultiplegenomes.RAST.CDS.190 or Latilactobacillus_curvatus_ELA204033__testmultiplegenomes.RAST.CDS.456

17. 6-phospho-beta-glucosidase (BGLA1)
   6-Phospho-beta-D-glucosyl-(1,4)-D-glucose + H2O -> D-Glucose 6-phosphate + D-glucose  (cytosol)
   Genes: Latilactobacillus_curvatus_ELA204033__testmultiplegenomes.RAST.CDS.1693 or Latilactobacillus_curvatus_ELA204033__testmultiplegenomes.RAST.CDS.1694 or Latilactobacillus_curvatus_ELA204033__testmultiplegenomes.RAST.CDS.1687 or Latilactobacillus_curvatus_ELA204033__testmultiplegenomes.RAST.CDS.753 or Latilactobacillus_curvatus_ELA204033__testmultiplegenomes.RAST.CDS.1236 or Latilactobacillus_curvatus_ELA204033__testmultiplegenomes.RAST.CDS.1688 or Latilactobacillus_curvatus_ELA204033__testmultiplegenomes.RAST.CDS.1686 or Latilactobacillus_curvatus_ELA204033__testmultiplegenomes.RAST.CDS.1772

18. aldose 1-epimerase (glucose), reversible (GALM1r)
   beta D-glucose <-> D-glucose  (cytosol)
   Genes: Latilactobacillus_curvatus_ELA204033__testmultiplegenomes.RAST.CDS.1879

19. Hexokinase (D-Glucose:ATP) (HEX1), EC 2.7.1.1, 2.7.1.2
   ATP + D-glucose -> ADP + D-Glucose 6-phosphate + H+  (cytosol)
   Genes: Latilactobacillus_curvatus_ELA204033__testmultiplegenomes.RAST.CDS.1304

20. Enolase (ENO), EC 4.2.1.11
   D-Glycerate 2-phosphate <-> H2O + Phosphoenolpyruvate  (cytosol)
   Genes: Latilactobacillus_curvatus_ELA204033__testmultiplegenomes.RAST.CDS.679

21. Pyruvate Kinase (PYK), EC 2.7.1.40
   ADP + H+ + Phosphoenolpyruvate -> ATP + Pyruvate  (cytosol)
   Genes: Latilactobacillus_curvatus_ELA204033__testmultiplegenomes.RAST.CDS.295

22. L-Lactate Dehydrogenase (LDH_L), EC 1.1.1.27
   L-lactate + NAD+ <-> H+ + NADH + Pyruvate  (cytosol)
   Genes: Latilactobacillus_curvatus_ELA204033__testmultiplegenomes.RAST.CDS.1422

23. GTP:Pyruvate O2-Phosphotransferase (r0122)
   GDP + H+ + Phosphoenolpyruvate -> GTP + Pyruvate  (cytosol)
   Genes: Latilactobacillus_curvatus_ELA204033__testmultiplegenomes.RAST.CDS.295

24. CTP:Pyruvate O2-Phosphotransferase (r0153)
   CDP + H+ + Phosphoenolpyruvate -> CTP + Pyruvate  (cytosol)
   Genes: Latilactobacillus_curvatus_ELA204033__testmultiplegenomes.RAST.CDS.295

25. UTP:Pyruvate O2-Phosphotransferase (r0165)
   H+ + Phosphoenolpyruvate + UDP -> Pyruvate + UTP  (cytosol)
   Genes: Latilactobacillus_curvatus_ELA204033__testmultiplegenomes.RAST.CDS.295

26. DATP:Pyruvate O2-Phosphotransferase (r0280), EC 2.7.1.40
   dADP + H+ + Phosphoenolpyruvate -> dATP + Pyruvate  (cytosol)
   Genes: Latilactobacillus_curvatus_ELA204033__testmultiplegenomes.RAST.CDS.295

27. DATP:Pyruvate O2-Phosphotransferase (r0413)
   dGDP + H+ + Phosphoenolpyruvate -> dGTP + Pyruvate  (cytosol)
   Genes: Latilactobacillus_curvatus_ELA204033__testmultiplegenomes.RAST.CDS.295

28. fructose-1-phosphate kinase (FRUK), EC 2.7.1.56
   ATP + D-Fructose 1-phosphate -> ADP + D-Fructose 1,6-bisphosphate + H+  (cytosol)
   Genes: Latilactobacillus_curvatus_ELA204033__testmultiplegenomes.RAST.CDS.1710

29. pyruvate dehydrogenase (dihydrolipoamide) reversible (PDHbr), EC 2.3.1.12, 2.3.1.168
   S-Acetyldihydrolipoamide + CoA <-> Acetyl-CoA + dihydrolipoamide  (cytosol)
   Genes: Latilactobacillus_curvatus_ELA204033__testmultiplegenomes.RAST.CDS.842

30. pyruvate dehydrogenase (dihydrolipoamide dehydrogenase) (PDHc)
   dihydrolipoamide + NAD+ -> H+ + lipoamide + NADH  (cytosol)
   Genes: Latilactobacillus_curvatus_ELA204033__testmultiplegenomes.RAST.CDS.843

31. Phosphofructokinase (PFK_2), EC 2.7.1.11, 2.7.1.144, 2.7.1.56
   ATP + D-Tagatose 6-phosphate -> ADP + H+ + D-Tagatose 1,6-biphosphate  (cytosol)
   Genes: Latilactobacillus_curvatus_ELA204033__testmultiplegenomes.RAST.CDS.296